Methionine Metabolism in an organism or community that the file does not name
Subsystem of SRR9222438.asm1 (Gibbons-Lab/2021_microbiome_course_data), a genome-scale metabolic model of an organism or community that the file does not name. It holds 15 reactions and 12 genes.
The model file names no subsystems; reactions are grouped by the subsystem or pathway that their identifiers have in BiGG, VMH, KEGG or MetaCyc, so a group may be only a fragment of its pathway.

1. Acireductone dioxygenase, EC 1.13.11.54
   1,2-Dihydroxy-5-(methylthio)pent-1-en-3-one + O2 => 4-Methylthio-2-oxobutanoate + Formate + H+  (cytosol)

2. Methionine transaminase, EC 2.6.1.5, 2.6.1.57
   4-Methylthio-2-oxobutanoate + L-Glutamate <=> 2-Oxoglutarate + H+ + L-Methionine  (cytosol)
   Genes: k141_43_388

3. Methionine adenosyltransferase, EC 2.5.1.6
   ATP + H2O + L-Methionine => S-Adenosyl-L-methionine + Phosphate + Diphosphate  (cytosol)
   Genes: k141_43_424

4. Homocysteine S-methyltransferase, EC 2.1.1.10
   S-Adenosyl-L-methionine + L-Homocysteine => S-Adenosyl-L-homocysteine + H+ + L-Methionine  (cytosol)
   Genes: k141_18_55 or k141_30_29

5. S-adenosylhomocysteine nucleosidase, EC 3.2.2.9
   S-Adenosyl-L-homocysteine + H2O => Adenine + S-Ribosyl-L-homocysteine  (cytosol)
   Genes: k141_43_203

6. Adenosylhomocysteinase, EC 3.3.1.1
   S-Adenosyl-L-homocysteine + H2O <=> Adenosine + L-Homocysteine  (cytosol)
   Genes: k141_43_502

7. Cystathionine beta synthase, EC 4.2.1.22
   L-Homocysteine + L-Serine => L-Cystathionine + H2O  (cytosol)
   Genes: k141_37_5

8. Cystathionine b-lyase, EC 4.4.1.8
   L-Cystathionine + H2O => L-Homocysteine + Ammonium + Pyruvate  (cytosol)
   Genes: k141_30_2 or k141_45_66

9. Methionine synthase, EC 2.1.1.13
   5-Methyltetrahydrofolate + L-Homocysteine => H+ + L-Methionine + 5,6,7,8-Tetrahydrofolate  (cytosol)
   Genes: k141_30_29

10. MS_1
   L-Homocysteine + 5 Methyltetrahydropteroyltri L glutamate C25H36N8O12 <=> Tetrahydropteroyltri L glutamate C24H34N8O12 + L-Methionine  (cytosol)
   Genes: k141_13_23

11. Homoserine O trans acetylase, EC 2.3.1.31
   Acetyl-CoA + L-Homoserine => O Acetyl L homoserine + CoA  (cytosol)
   Genes: k141_47_136

12. O acetylhomoserine  thiol  lyase, EC 2.5.1.49
   O Acetyl L homoserine + Methanethiol => Acetate + H+ + L-Methionine  (cytosol)
   Genes: k141_37_5

13. O acetylhomoserine  thiol  lyase, EC 2.5.1.49
   O Acetyl L homoserine + Hydrogen sulfide => Acetate + H+ + L-Homocysteine  (cytosol)

14. L-methionine-S-oxide reductase, EC 1.8.4.13, 1.8.4.14
   L-Methionine Sulfoxide + Reduced thioredoxin => H2O + L-Methionine + Oxidized thioredoxin  (cytosol)
   Genes: k141_37_261

15. L-methionine-R-sulfoxide reductase, EC 1.8.4.14
   L-methionine-R-sulfoxide + Reduced thioredoxin => H2O + L-Methionine + Oxidized thioredoxin  (cytosol)
   Genes: k141_37_261